KBase model GCF_000014565.1: Valine, leucine and isoleucine degradation
Organism: Rhodococcus jostii RHA1
25 reactions and 98 genes.
The model file names no subsystems; reactions are grouped by the subsystem or pathway that their identifiers have in BiGG, VMH, KEGG or MetaCyc, so a group may be only a fragment of its pathway.

- NAD + 2-methyl-3-hydroxy-butyryl-CoA <-> NADH + H+ + 2-Methylacetoacetyl-CoA in the cytosol. (2S,3S)-3-hydroxy-2-methylbutanoyl-CoA:NAD+ oxidoreductase (EC 1.1.1.178, 1.1.1.35), encoded by RHA1_RS16455 and RHA1_RS02015 and RHA1_RS11195 and RHA1_RS24950 and RHA1_RS29885 and RHA1_RS20445 and RHA1_RS19180 and RHA1_RS10350 and RHA1_RS33495.
- Acetyl-CoA + Propionyl-CoA <-> CoA + 2-Methylacetoacetyl-CoA in the cytosol. acetyl-CoA:propanoyl-CoA 2-C-acetyltransferase (EC 2.3.1.16, 2.3.1.9), encoded by RHA1_RS20440 or (RHA1_RS39585 and RHA1_RS09115 and RHA1_RS13320 and RHA1_RS24775 and RHA1_RS13945 and RHA1_RS07885 and RHA1_RS25705 and RHA1_RS25445 and RHA1_RS07060 and RHA1_RS19175 and RHA1_RS28520 and RHA1_RS01960 and RHA1_RS22430 and RHA1_RS11200 and RHA1_RS18885 and RHA1_RS16450 and RHA1_RS39610 and RHA1_RS22855 and RHA1_RS16800 and RHA1_RS27040 and RHA1_RS42210 and RHA1_RS33500).
- Dihydrolipoamide + Isobutyryl-CoA <-> CoA + S-(2-Methylpropionyl)-dihydrolipoamide in the cytosol. 2-methylpropanoyl-CoA:enzyme N6-(dihydrolipoyl)lysine S-(2-methylpropanoyl)transferase (EC 2.3.1.168), encoded by RHA1_RS05560 and RHA1_RS16090 and RHA1_RS02655 and RHA1_RS07675 and RHA1_RS16385.
- Lipoamide + 2-Methyl-1-hydroxypropyl-TPP <-> TPP + S-(2-Methylpropionyl)-dihydrolipoamide in the cytosol. rxn07431 (EC 1.2.4.4), encoded by RHA1_RS16000 and RHA1_RS01680 and RHA1_RS38515 and RHA1_RS16100 and RHA1_RS16095 and RHA1_RS01675.
- TPP + H+ + 3MOP -> CO2 + 2-Methyl-1-hydroxybutyl-TPP in the cytosol. rxn07434 (EC 1.2.4.4), encoded by RHA1_RS16000 and RHA1_RS01680 and RHA1_RS38515 and RHA1_RS16100 and RHA1_RS16095 and RHA1_RS01675.
- Lipoamide + 2-Methyl-1-hydroxybutyl-TPP <-> TPP + S-(2-Methylbutanoyl)-dihydrolipoamide-E in the cytosol. rxn07435 (EC 1.2.4.4), encoded by RHA1_RS16000 and RHA1_RS01680 and RHA1_RS38515 and RHA1_RS16100 and RHA1_RS16095 and RHA1_RS01675.
- Lipoamide + 3-Methyl-1-hydroxybutyl-TPP <-> TPP + S-(3-Methylbutanoyl)-dihydrolipoamide-E in the cytosol. rxn07433 (EC 1.2.4.4), encoded by RHA1_RS16000 and RHA1_RS38515 and RHA1_RS01680 and RHA1_RS16100 and RHA1_RS16095 and RHA1_RS01675.
- TPP + H+ + 3-Methyl-2-oxobutanoate -> CO2 + 2-Methyl-1-hydroxypropyl-TPP in the cytosol. rxn07430 (EC 1.2.4.4), encoded by RHA1_RS16000 and RHA1_RS38515 and RHA1_RS01680 and RHA1_RS16100 and RHA1_RS16095 and RHA1_RS01675.
- TPP + H+ + 4MOP <-> CO2 + 3-Methyl-1-hydroxybutyl-TPP in the cytosol. rxn07432 (EC 1.2.4.4), encoded by RHA1_RS16000 and RHA1_RS38515 and RHA1_RS01680 and RHA1_RS16100 and RHA1_RS16095 and RHA1_RS01675.
- Dihydrolipoamide + Isovaleryl-CoA <-> CoA + S-(3-Methylbutanoyl)-dihydrolipoamide-E in the cytosol. 3-methylbutanoyl-CoA:enzyme N6-(dihydrolipoyl)lysine S-(3-methylbutanoyl)transferase (EC 2.3.1.168), encoded by RHA1_RS05560 and RHA1_RS16090 and RHA1_RS02655 and RHA1_RS07675 and RHA1_RS16385.
- Dihydrolipoamide + 2-Methylbutyryl-CoA <-> CoA + S-(2-Methylbutanoyl)-dihydrolipoamide-E in the cytosol. (S)-2-methylbutanoyl-CoA:enzyme N6-(dihydrolipoyl)lysine S-(2-methylbutanoyl)transferase (EC 2.3.1.168), encoded by RHA1_RS05560 and RHA1_RS16090 and RHA1_RS02655 and RHA1_RS07675 and RHA1_RS16385.
- HMG-CoA <-> H2O + 3-Methylglutaconyl-CoA in the cytosol. (S)-3-Hydroxy-3-methylglutaryl-CoA hydro-lyase (trans-3-methylglutaconyl-CoA-forming) (EC 4.2.1.18), encoded by RHA1_RS09385.
- ATP + H2CO3 + Dimethylacryloyl-CoA <-> ADP + Phosphate + H+ + 3-Methylglutaconyl-CoA in the cytosol. 3-Methylcrotonoyl-CoA:carbon-dioxide ligase (ADP-forming) (EC 6.4.1.4), encoded by (RHA1_RS20530 and RHA1_RS29800 and RHA1_RS09395) or (RHA1_RS30765 and RHA1_RS09400 and RHA1_RS29795).
- 2-Oxoglutarate + L-Isoleucine <-> L-Glutamate + 3MOP in the cytosol. L-Isoleucine:2-oxoglutarate aminotransferase (EC 2.6.1.42), encoded by RHA1_RS21640 and RHA1_RS14450 and RHA1_RS05540.
- 2-Oxoglutarate + L-Valine <-> L-Glutamate + 3-Methyl-2-oxobutanoate in the cytosol. L-Valine:2-oxoglutarate aminotransferase (EC 2.6.1.42, 2.6.1.6), encoded by RHA1_RS21640 and RHA1_RS14450 and RHA1_RS05540.
- 2-Oxoglutarate + L-Leucine <-> L-Glutamate + 4MOP in the cytosol. L-Leucine:2-oxoglutarate aminotransferase (EC 2.6.1.42, 2.6.1.6, 2.6.1.67), encoded by RHA1_RS05540 and RHA1_RS14450 and RHA1_RS21640.
- H2O + NAD + L-Leucine <-> NADH + NH3 + H+ + 4MOP in the cytosol. L-leucine:NAD+ oxidoreductase(deaminating) (EC 1.4.1.9), encoded by RHA1_RS15400 and RHA1_RS07910.
- H2O + NAD + L-Valine <-> NADH + NH3 + H+ + 3-Methyl-2-oxobutanoate in the cytosol. L-Valine:NAD+ oxidoreductase(deaminating) (EC 1.4.1.-, 1.4.1.23, 1.4.1.9), encoded by RHA1_RS15400 and RHA1_RS07910.
- H2O + Methacrylyl-CoA <-> (S)-3-Hydroxyisobutyryl-CoA in the cytosol. (S)-3-Hydroxyisobutyryl-CoA hydro-lyase (EC 4.2.1.17), encoded by (RHA1_RS19205 and RHA1_RS34530 and RHA1_RS07475 and RHA1_RS01815) or (RHA1_RS11160 and RHA1_RS21405 and RHA1_RS20660 and RHA1_RS15735 and RHA1_RS17515 and RHA1_RS39580 and RHA1_RS42215 and RHA1_RS24620 and RHA1_RS42685 and RHA1_RS29895 and RHA1_RS31855 and RHA1_RS35780 and RHA1_RS13130 and RHA1_RS09425 and RHA1_RS31560 and RHA1_RS33495 and RHA1_RS40215 and RHA1_RS19160 and RHA1_RS19170 and RHA1_RS32660 and RHA1_RS07310 and RHA1_RS22405 and RHA1_RS14940 and RHA1_RS11175 and RHA1_RS11265 and RHA1_RS42200 and RHA1_RS20675).
- H2O + (S)-3-Hydroxyisobutyryl-CoA -> CoA + H+ + 3-Hydroxyisobutyrate in the cytosol. (S)-3-Hydroxyisobutyryl-CoA hydrolase (EC 3.1.2.4), encoded by RHA1_RS34535 and RHA1_RS07485.
- 2-methyl-3-hydroxy-butyryl-CoA <-> H2O + Tiglyl-CoA in the cytosol. (2S,3S)-3-Hydroxy-2-methylbutanoyl-CoA hydro-liase (EC 4.2.1.17), encoded by (RHA1_RS11160 and RHA1_RS21405 and RHA1_RS20660 and RHA1_RS15735 and RHA1_RS17515 and RHA1_RS39580 and RHA1_RS42215 and RHA1_RS24620 and RHA1_RS42685 and RHA1_RS29895 and RHA1_RS31855 and RHA1_RS35780 and RHA1_RS13130 and RHA1_RS09425 and RHA1_RS31560 and RHA1_RS33495 and RHA1_RS40215 and RHA1_RS19160 and RHA1_RS19170 and RHA1_RS32660 and RHA1_RS07310 and RHA1_RS22405 and RHA1_RS14940 and RHA1_RS11175 and RHA1_RS11265 and RHA1_RS42200 and RHA1_RS20675) or (RHA1_RS02015 and RHA1_RS29885 and RHA1_RS20445).
- FADH2 + Tiglyl-CoA -> FAD + H+ + 2-Methylbutyryl-CoA in the cytosol. Branched-chain acyl-CoA dehydrogenase (EC 1.3.99.12), encoded by (RHA1_RS34540 and RHA1_RS07490) or (RHA1_RS38745 and RHA1_RS31290 and RHA1_RS30675 and RHA1_RS14890).
- FADH2 + Dimethylacryloyl-CoA -> FAD + H+ + Isovaleryl-CoA in the cytosol. 3-Methylbutanoyl-CoA:(acceptor) 2,3-oxidoreductase (EC 1.3.8.4, 1.3.99.10, 1.3.99.3), encoded by RHA1_RS29805 and RHA1_RS09405.
- L-Alanine + 3-Oxo-2-methylpropanoate <-> Pyruvate + L-3-Amino-isobutyrate in the cytosol. L-Alanine:3-oxopropanoate aminotransferase (EC 2.6.1.18), encoded by RHA1_RS26295 and RHA1_RS17215.
- L-methylmalonyl-CoA <-> Succinyl-CoA in the cytosol. (R)-Methylmalonyl-CoA CoA-carbonylmutase (EC 5.4.99.2), encoded by RHA1_RS35300.